Beta oxidation of odd-numbered acyl chain fatty acids in Mycobacterium tuberculosis H37Rv
Subsystem of iOSDD (erolkavvas/iEK1011_materials), a genome-scale metabolic model of Mycobacterium tuberculosis H37Rv. It holds 8 reactions and 67 genes.

1. FAD_20
   CoA + NAD+ + FAD + Nonadecan-1-ol-CoA → Acetyl-CoA + NADH + FADH2 + Heptadecanoyl-CoA  (cytosol)
   Genes: (fadE1 [Rv0131c] or fadE2 [Rv0154c] or Rv0215c or fadE4 [Rv0231] or fadE5 [Rv0244c] or fadE6 [Rv0271c] or fadE7 [Rv0400c] or fadE9 [Rv0752c] or fadE10 [Rv0873] or fadE12 [Rv0972c] or fadE13 [Rv0975c] or mbtN [Rv1346] or fadE15 [Rv1467c] or fadE16 [Rv1679] or fadE18 [Rv1933c] or fadE17 [Rv1934c] or fadE20 [Rv2724c] or fadE21 [Rv2789c] or fadE22 [Rv3061c] or fadE24 [Rv3139] or fadE23 [Rv3140] or fadE25 [Rv3274c] or fadE26 [Rv3504] or fadE27 [Rv3505] or fadE29 [Rv3543c] or fadE28 [Rv3544c] or fadE30 [Rv3560c] or fadE31 [Rv3562] or fadE32 [Rv3563] or fadE33 [Rv3564] or fadE34 [Rv3573c] or fadE36 [Rv3761c] or fadE35 [Rv3797] or fadE8 [Rv0672] or fadE19 [Rv2500c]) and (echA1 [Rv0222] or echA2 [Rv0456c] or echA3 [Rv0632c] or echA4 [Rv0673] or echA5 [Rv0675] or echA7 [Rv0971c] or echA8 [Rv1070c] or echA9 [Rv1071c] or echA11 [Rv1141c] or echA10 [Rv1142c] or echA12 [Rv1472] or echA13 [Rv1935c] or echA14 [Rv2486] or echA15 [Rv2679] or echA16 [Rv2831] or echA17 [Rv3039c] or echA19 [Rv3516] or echA20 [Rv3550] or echA21 [Rv3774] or echA6 [Rv0905] or Rv3374 or echA18 [Rv3373]) and (fadB2 [Rv0468] or fadB3 [Rv1715] or fadB5 [Rv1912c] or fadB4 [Rv3141]) and (fadA2 [Rv0243] or fadA3 [Rv1074c] or fadA5 [Rv3546] or fadA6 [Rv3556c] or fadA4 [Rv1323] or Rv0859)

2. FAD_21
   CoA + NAD+ + FAD + Heptadecanoyl-CoA → Acetyl-CoA + NADH + FADH2 + Pentadecanoyl-CoA  (cytosol)
   Genes: (fadE1 [Rv0131c] or fadE2 [Rv0154c] or Rv0215c or fadE4 [Rv0231] or fadE5 [Rv0244c] or fadE6 [Rv0271c] or fadE7 [Rv0400c] or fadE9 [Rv0752c] or fadE10 [Rv0873] or fadE12 [Rv0972c] or fadE13 [Rv0975c] or mbtN [Rv1346] or fadE15 [Rv1467c] or fadE16 [Rv1679] or fadE18 [Rv1933c] or fadE17 [Rv1934c] or fadE20 [Rv2724c] or fadE21 [Rv2789c] or fadE22 [Rv3061c] or fadE24 [Rv3139] or fadE23 [Rv3140] or fadE25 [Rv3274c] or fadE26 [Rv3504] or fadE27 [Rv3505] or fadE29 [Rv3543c] or fadE28 [Rv3544c] or fadE30 [Rv3560c] or fadE31 [Rv3562] or fadE32 [Rv3563] or fadE33 [Rv3564] or fadE34 [Rv3573c] or fadE36 [Rv3761c] or fadE35 [Rv3797] or fadE8 [Rv0672] or fadE19 [Rv2500c]) and (echA1 [Rv0222] or echA2 [Rv0456c] or echA3 [Rv0632c] or echA4 [Rv0673] or echA5 [Rv0675] or echA7 [Rv0971c] or echA8 [Rv1070c] or echA9 [Rv1071c] or echA11 [Rv1141c] or echA10 [Rv1142c] or echA12 [Rv1472] or echA13 [Rv1935c] or echA14 [Rv2486] or echA15 [Rv2679] or echA16 [Rv2831] or echA17 [Rv3039c] or echA19 [Rv3516] or echA20 [Rv3550] or echA21 [Rv3774] or echA6 [Rv0905] or Rv3374 or echA18 [Rv3373]) and (fadB2 [Rv0468] or fadB3 [Rv1715] or fadB5 [Rv1912c] or fadB4 [Rv3141]) and (fadA2 [Rv0243] or fadA3 [Rv1074c] or fadA5 [Rv3546] or fadA6 [Rv3556c] or fadA4 [Rv1323] or Rv0859)

3. FAD_22
   CoA + NAD+ + FAD + Pentadecanoyl-CoA → Acetyl-CoA + NADH + FADH2 + Tridecanoyl Coenzyme A  (cytosol)
   Genes: (fadE1 [Rv0131c] or fadE2 [Rv0154c] or Rv0215c or fadE4 [Rv0231] or fadE5 [Rv0244c] or fadE6 [Rv0271c] or fadE7 [Rv0400c] or fadE9 [Rv0752c] or fadE10 [Rv0873] or fadE12 [Rv0972c] or fadE13 [Rv0975c] or mbtN [Rv1346] or fadE15 [Rv1467c] or fadE16 [Rv1679] or fadE18 [Rv1933c] or fadE17 [Rv1934c] or fadE20 [Rv2724c] or fadE21 [Rv2789c] or fadE22 [Rv3061c] or fadE24 [Rv3139] or fadE23 [Rv3140] or fadE25 [Rv3274c] or fadE26 [Rv3504] or fadE27 [Rv3505] or fadE29 [Rv3543c] or fadE28 [Rv3544c] or fadE30 [Rv3560c] or fadE31 [Rv3562] or fadE32 [Rv3563] or fadE33 [Rv3564] or fadE34 [Rv3573c] or fadE36 [Rv3761c] or fadE35 [Rv3797] or fadE8 [Rv0672] or fadE19 [Rv2500c]) and (echA1 [Rv0222] or echA2 [Rv0456c] or echA3 [Rv0632c] or echA4 [Rv0673] or echA5 [Rv0675] or echA7 [Rv0971c] or echA8 [Rv1070c] or echA9 [Rv1071c] or echA11 [Rv1141c] or echA10 [Rv1142c] or echA12 [Rv1472] or echA13 [Rv1935c] or echA14 [Rv2486] or echA15 [Rv2679] or echA16 [Rv2831] or echA17 [Rv3039c] or echA19 [Rv3516] or echA20 [Rv3550] or echA21 [Rv3774] or echA6 [Rv0905] or Rv3374 or echA18 [Rv3373]) and (fadB2 [Rv0468] or fadB3 [Rv1715] or fadB5 [Rv1912c] or fadB4 [Rv3141]) and (fadA2 [Rv0243] or fadA3 [Rv1074c] or fadA5 [Rv3546] or fadA6 [Rv3556c] or fadA4 [Rv1323] or Rv0859)

4. FAD_23
   CoA + NAD+ + FAD + Tridecanoyl Coenzyme A → Acetyl-CoA + NADH + FADH2 + Undecanoyl Coenzyme A  (cytosol)
   Genes: (fadE1 [Rv0131c] or fadE2 [Rv0154c] or Rv0215c or fadE4 [Rv0231] or fadE5 [Rv0244c] or fadE6 [Rv0271c] or fadE7 [Rv0400c] or fadE9 [Rv0752c] or fadE10 [Rv0873] or fadE12 [Rv0972c] or fadE13 [Rv0975c] or mbtN [Rv1346] or fadE15 [Rv1467c] or fadE16 [Rv1679] or fadE18 [Rv1933c] or fadE17 [Rv1934c] or fadE20 [Rv2724c] or fadE21 [Rv2789c] or fadE22 [Rv3061c] or fadE24 [Rv3139] or fadE23 [Rv3140] or fadE25 [Rv3274c] or fadE26 [Rv3504] or fadE27 [Rv3505] or fadE29 [Rv3543c] or fadE28 [Rv3544c] or fadE30 [Rv3560c] or fadE31 [Rv3562] or fadE32 [Rv3563] or fadE33 [Rv3564] or fadE34 [Rv3573c] or fadE36 [Rv3761c] or fadE35 [Rv3797] or fadE8 [Rv0672] or fadE19 [Rv2500c]) and (echA1 [Rv0222] or echA2 [Rv0456c] or echA3 [Rv0632c] or echA4 [Rv0673] or echA5 [Rv0675] or echA7 [Rv0971c] or echA8 [Rv1070c] or echA9 [Rv1071c] or echA11 [Rv1141c] or echA10 [Rv1142c] or echA12 [Rv1472] or echA13 [Rv1935c] or echA14 [Rv2486] or echA15 [Rv2679] or echA16 [Rv2831] or echA17 [Rv3039c] or echA19 [Rv3516] or echA20 [Rv3550] or echA21 [Rv3774] or echA6 [Rv0905] or Rv3374 or echA18 [Rv3373]) and (fadB2 [Rv0468] or fadB3 [Rv1715] or fadB5 [Rv1912c] or fadB4 [Rv3141]) and (fadA2 [Rv0243] or fadA3 [Rv1074c] or fadA5 [Rv3546] or fadA6 [Rv3556c] or fadA4 [Rv1323] or Rv0859)

5. FAD_24
   CoA + NAD+ + FAD + Undecanoyl Coenzyme A → Acetyl-CoA + NADH + FADH2 + nocoa  (cytosol)
   Genes: (fadE1 [Rv0131c] or fadE2 [Rv0154c] or Rv0215c or fadE4 [Rv0231] or fadE5 [Rv0244c] or fadE6 [Rv0271c] or fadE7 [Rv0400c] or fadE9 [Rv0752c] or fadE10 [Rv0873] or fadE12 [Rv0972c] or fadE13 [Rv0975c] or mbtN [Rv1346] or fadE15 [Rv1467c] or fadE16 [Rv1679] or fadE18 [Rv1933c] or fadE17 [Rv1934c] or fadE20 [Rv2724c] or fadE21 [Rv2789c] or fadE22 [Rv3061c] or fadE24 [Rv3139] or fadE23 [Rv3140] or fadE25 [Rv3274c] or fadE26 [Rv3504] or fadE27 [Rv3505] or fadE29 [Rv3543c] or fadE28 [Rv3544c] or fadE30 [Rv3560c] or fadE31 [Rv3562] or fadE32 [Rv3563] or fadE33 [Rv3564] or fadE34 [Rv3573c] or fadE36 [Rv3761c] or fadE35 [Rv3797] or fadE8 [Rv0672] or fadE19 [Rv2500c]) and (echA1 [Rv0222] or echA2 [Rv0456c] or echA3 [Rv0632c] or echA4 [Rv0673] or echA5 [Rv0675] or echA7 [Rv0971c] or echA8 [Rv1070c] or echA9 [Rv1071c] or echA11 [Rv1141c] or echA10 [Rv1142c] or echA12 [Rv1472] or echA13 [Rv1935c] or echA14 [Rv2486] or echA15 [Rv2679] or echA16 [Rv2831] or echA17 [Rv3039c] or echA19 [Rv3516] or echA20 [Rv3550] or echA21 [Rv3774] or echA6 [Rv0905] or Rv3374 or echA18 [Rv3373]) and (fadB2 [Rv0468] or fadB3 [Rv1715] or fadB5 [Rv1912c] or fadB4 [Rv3141]) and (fadA2 [Rv0243] or fadA3 [Rv1074c] or fadA5 [Rv3546] or fadA6 [Rv3556c] or fadA4 [Rv1323] or Rv0859)

6. FAD_25
   CoA + NAD+ + FAD + nocoa → Acetyl-CoA + NADH + FADH2 + Heptanoyl Coenzyme A  (cytosol)
   Genes: (fadE1 [Rv0131c] or fadE2 [Rv0154c] or Rv0215c or fadE4 [Rv0231] or fadE5 [Rv0244c] or fadE6 [Rv0271c] or fadE7 [Rv0400c] or fadE9 [Rv0752c] or fadE10 [Rv0873] or fadE12 [Rv0972c] or fadE13 [Rv0975c] or mbtN [Rv1346] or fadE15 [Rv1467c] or fadE16 [Rv1679] or fadE18 [Rv1933c] or fadE17 [Rv1934c] or fadE20 [Rv2724c] or fadE21 [Rv2789c] or fadE22 [Rv3061c] or fadE24 [Rv3139] or fadE23 [Rv3140] or fadE25 [Rv3274c] or fadE26 [Rv3504] or fadE27 [Rv3505] or fadE29 [Rv3543c] or fadE28 [Rv3544c] or fadE30 [Rv3560c] or fadE31 [Rv3562] or fadE32 [Rv3563] or fadE33 [Rv3564] or fadE34 [Rv3573c] or fadE36 [Rv3761c] or fadE35 [Rv3797] or fadE8 [Rv0672] or fadE19 [Rv2500c]) and (echA1 [Rv0222] or echA2 [Rv0456c] or echA3 [Rv0632c] or echA4 [Rv0673] or echA5 [Rv0675] or echA7 [Rv0971c] or echA8 [Rv1070c] or echA9 [Rv1071c] or echA11 [Rv1141c] or echA10 [Rv1142c] or echA12 [Rv1472] or echA13 [Rv1935c] or echA14 [Rv2486] or echA15 [Rv2679] or echA16 [Rv2831] or echA17 [Rv3039c] or echA19 [Rv3516] or echA20 [Rv3550] or echA21 [Rv3774] or echA6 [Rv0905] or Rv3374 or echA18 [Rv3373]) and (fadB2 [Rv0468] or fadB3 [Rv1715] or fadB5 [Rv1912c] or fadB4 [Rv3141]) and (fadA2 [Rv0243] or fadA3 [Rv1074c] or fadA5 [Rv3546] or fadA6 [Rv3556c] or fadA4 [Rv1323] or Rv0859)

7. FAD_26
   CoA + NAD+ + FAD + Heptanoyl Coenzyme A → Acetyl-CoA + NADH + FADH2 + Pentanoyl Coenzyme A  (cytosol)
   Genes: (fadE1 [Rv0131c] or fadE2 [Rv0154c] or Rv0215c or fadE4 [Rv0231] or fadE5 [Rv0244c] or fadE6 [Rv0271c] or fadE7 [Rv0400c] or fadE9 [Rv0752c] or fadE10 [Rv0873] or fadE12 [Rv0972c] or fadE13 [Rv0975c] or mbtN [Rv1346] or fadE15 [Rv1467c] or fadE16 [Rv1679] or fadE18 [Rv1933c] or fadE17 [Rv1934c] or fadE20 [Rv2724c] or fadE21 [Rv2789c] or fadE22 [Rv3061c] or fadE24 [Rv3139] or fadE23 [Rv3140] or fadE25 [Rv3274c] or fadE26 [Rv3504] or fadE27 [Rv3505] or fadE29 [Rv3543c] or fadE28 [Rv3544c] or fadE30 [Rv3560c] or fadE31 [Rv3562] or fadE32 [Rv3563] or fadE33 [Rv3564] or fadE34 [Rv3573c] or fadE36 [Rv3761c] or fadE35 [Rv3797] or fadE8 [Rv0672] or fadE19 [Rv2500c]) and (echA1 [Rv0222] or echA2 [Rv0456c] or echA3 [Rv0632c] or echA4 [Rv0673] or echA5 [Rv0675] or echA7 [Rv0971c] or echA8 [Rv1070c] or echA9 [Rv1071c] or echA11 [Rv1141c] or echA10 [Rv1142c] or echA12 [Rv1472] or echA13 [Rv1935c] or echA14 [Rv2486] or echA15 [Rv2679] or echA16 [Rv2831] or echA17 [Rv3039c] or echA19 [Rv3516] or echA20 [Rv3550] or echA21 [Rv3774] or echA6 [Rv0905] or Rv3374 or echA18 [Rv3373]) and (fadB2 [Rv0468] or fadB3 [Rv1715] or fadB5 [Rv1912c] or fadB4 [Rv3141]) and (fadA2 [Rv0243] or fadA3 [Rv1074c] or fadA5 [Rv3546] or fadA6 [Rv3556c] or fadA4 [Rv1323] or Rv0859)

8. FAD_27
   CoA + NAD+ + FAD + Pentanoyl Coenzyme A → Acetyl-CoA + NADH + Propanoyl-CoA + FADH2  (cytosol)
   Genes: (fadE1 [Rv0131c] or fadE2 [Rv0154c] or Rv0215c or fadE4 [Rv0231] or fadE5 [Rv0244c] or fadE6 [Rv0271c] or fadE7 [Rv0400c] or fadE9 [Rv0752c] or fadE10 [Rv0873] or fadE12 [Rv0972c] or fadE13 [Rv0975c] or mbtN [Rv1346] or fadE15 [Rv1467c] or fadE16 [Rv1679] or fadE18 [Rv1933c] or fadE17 [Rv1934c] or fadE20 [Rv2724c] or fadE21 [Rv2789c] or fadE22 [Rv3061c] or fadE24 [Rv3139] or fadE23 [Rv3140] or fadE25 [Rv3274c] or fadE26 [Rv3504] or fadE27 [Rv3505] or fadE29 [Rv3543c] or fadE28 [Rv3544c] or fadE30 [Rv3560c] or fadE31 [Rv3562] or fadE32 [Rv3563] or fadE33 [Rv3564] or fadE34 [Rv3573c] or fadE36 [Rv3761c] or fadE35 [Rv3797] or fadE8 [Rv0672] or fadE19 [Rv2500c]) and (echA1 [Rv0222] or echA2 [Rv0456c] or echA3 [Rv0632c] or echA4 [Rv0673] or echA5 [Rv0675] or echA7 [Rv0971c] or echA8 [Rv1070c] or echA9 [Rv1071c] or echA11 [Rv1141c] or echA10 [Rv1142c] or echA12 [Rv1472] or echA13 [Rv1935c] or echA14 [Rv2486] or echA15 [Rv2679] or echA16 [Rv2831] or echA17 [Rv3039c] or echA19 [Rv3516] or echA20 [Rv3550] or echA21 [Rv3774] or echA6 [Rv0905] or Rv3374 or echA18 [Rv3373]) and (fadB2 [Rv0468] or fadB3 [Rv1715] or fadB5 [Rv1912c] or fadB4 [Rv3141]) and (fadA2 [Rv0243] or fadA3 [Rv1074c] or fadA5 [Rv3546] or fadA6 [Rv3556c] or fadA4 [Rv1323] or Rv0859)

Genes: fadE1, fadE2, Rv0215c, fadE4, fadE5, fadE6, fadE7, fadE9, fadE10, fadE12, fadE13, mbtN, fadE15, fadE16, fadE18, fadE17, fadE20, fadE21, fadE22, fadE24, fadE23, fadE25, fadE26, fadE27, fadE29, fadE28, fadE30, fadE31, fadE32, fadE33, fadE34, fadE36, fadE35, fadE8, fadE19, echA1, echA2, echA3, echA4, echA5, echA7, echA8, echA9, echA11, echA10, echA12, echA13, echA14, echA15, echA16, echA17, echA19, echA20, echA21, echA6, Rv3374, echA18, fadB2, fadB3, fadB5, fadB4, fadA2, fadA3, fadA5, fadA6, fadA4, Rv0859